5-methoxybenzimidazolyl adenosylcobamide biosynthesis from adenosylcobinamide-GDP in an organism or community that the file does not name
Subsystem of DL (cumbof/muODE), a genome-scale metabolic model of an organism or community that the file does not name. It holds 6 reactions and 2 genes.

- Nicotinate ribonucleotide + Dimethylbenzimidazole <=> H+ + Niacin + alpha-Ribazole 5'-phosphate in the cytosol. Nicotinate-nucleotide:dimethylbenzimidazole phospho-D-ribosyltransferase (EC 2.4.2.21), encoded by CP102280_1_751.
- H2O + alpha-Ribazole 5'-phosphate => Phosphate + alpha-Ribazole in the cytosol. alpha-ribazole 5-phosphate phosphatase (EC 3.1.3.73), no gene assigned.
- alpha-Ribazole + Adenosylcobinamide-GDP <=> H+ + GMP + Calomide in the cytosol. Adenosylcobalamin 5'-phosphate synthase (EC 2.7.8.26), encoded by CP102280_1_753.
- Nicotinate ribonucleotide + 5-hydroxybenzimidazole => H+ + Niacin + N1-(5-Phospho-alpha-D-ribosyl)-5-hydroxybenzimidazole in the cytosol. Nicotinate-nucleotide 5-hydroxybenzimidazole phosphoribosyltransferase (EC 2.4.2.21), encoded by CP102280_1_751.
- Adenosylcobinamide-GDP + N1-(5-Phospho-alpha-D-ribosyl)-5-hydroxybenzimidazole => H+ + GMP + Coalpha-[alpha-(5-hydroxybenzimidazolyl)]-Cobeta-adenosylcobamide 5'-phosphate in the cytosol. adenosylcobinamide-GDP ribazoletransferase (EC 2.7.8.26), encoded by CP102280_1_753.
- H2O + Coalpha-[alpha-(5-hydroxybenzimidazolyl)]-Cobeta-adenosylcobamide 5'-phosphate => Phosphate + Coalpha-[alpha-(5-hydroxybenzimidazolyl)]-Cobeta-adenosylcobamide in the cytosol. adenosylcobalamin/?-ribazole phosphatase (EC 3.1.3.73), no gene assigned.

Genes: CP102280_1_751, CP102280_1_753